One subsystem of SRR9220518.asm1 (Gibbons-Lab/2021_microbiome_course_data), a genome-scale metabolic model of an organism or community that the file does not name: 3 reactions and 2 genes.
The model file names no subsystems; reactions are grouped by the subsystem or pathway that their identifiers have in BiGG, VMH, KEGG or MetaCyc, so a group may be only a fragment of its pathway.

reaction | equation | compartment | EC | gene rule | PMID
FUCpts | L-fuculose [extracellular space] + Phosphoenolpyruvate [cytosol] → L-Fuculose 1-phosphate [cytosol] + Pyruvate [cytosol] | several | - | - | -
GLCADpts | Alpha D-glucose [extracellular space] + Phosphoenolpyruvate [cytosol] → Alpha-D-glucose 6 phosphate [cytosol] + Pyruvate [cytosol] | several | - | k141_35_215 | -
D-sorbitol transport via PEP:Pyr PTS | Phosphoenolpyruvate [cytosol] + D-Sorbitol [extracellular space] → Pyruvate [cytosol] + D-Sorbitol 6-phosphate [cytosol] | several | - | k141_35_12 | -

Genes: k141_35_215, k141_35_12

Subsystem: PEP-dependent transporter